Pathway: Glycerophospholipid metabolism - Corynebacterium glutamicum ATCC 21831
KEGG pathway cgj00564
Organism: Corynebacterium glutamicum ATCC 21831 (Prokaryotes > Bacteria > Actinomycetota > Corynebacterium)
Genes are placed on KEGG's reference pathway by orthology. The organism may not use every step.
Class: Metabolism > Lipid metabolism

## Reactions
Phosphatidate => CDP-diacylglycerol. CTP + Phosphatidate <=> Diphosphate + CDP-diacylglycerol (R01799, EC 2.7.7.41). Catalysed by phosphatidate cytidylyltransferase: AR0_09545.
sn-Glycerol 3-phosphate <=> Glycerone phosphate. sn-Glycerol 3-phosphate + NAD+ <=> Glycerone phosphate + NADH + H+ (R00842, EC 1.1.1.94). Catalysed by glycerol-3-phosphate dehydrogenase (NAD(P)+): AR0_07110.
1-Acyl-sn-glycerol 3-phosphate => Phosphatidate. Phosphatidate + CoA <=> 1-Acyl-sn-glycerol 3-phosphate + Acyl-CoA (R02241, EC 2.3.1.51). Catalysed by 1-acyl-sn-glycerol-3-phosphate acyltransferase: AR0_10380.
sn-Glycerol 3-phosphate <=> Glycerone phosphate. sn-Glycerol 3-phosphate + NADP+ <=> Glycerone phosphate + NADPH + H+ (R00844, EC 1.1.1.94). Catalysed by glycerol-3-phosphate dehydrogenase (NAD(P)+): AR0_07110.
sn-Glycerol 3-phosphate <=> Glycerone phosphate. sn-Glycerol 3-phosphate + FAD <=> Glycerone phosphate + FADH2 (R00848, EC 1.1.5.3). Catalysed by glycerol-3-phosphate dehydrogenase: AR0_08730.
CDP-diacylglycerol => Phosphatidylglycerophosphate. CDP-diacylglycerol + sn-Glycerol 3-phosphate <=> CMP + Phosphatidylglycerophosphate (R01801, EC 2.7.8.5). Catalysed by CDP-diacylglycerol---glycerol-3-phosphate 3-phosphatidyltransferase: AR0_09265.
Phosphatidylglycerol => Cardiolipin. 2 Phosphatidylglycerol <=> Cardiolipin + Glycerol (R07390, EC 2.7.8.-). Catalysed by cardiolipin synthase A/B: AR0_13310.
